Luo2022 - iLJ1162-genome-scale metabolic network Shewanella oneidensis MR-1 (matthew169169/aivc): Streptomycin biosynthesis
Organism: Shewanella oneidensis MR-1
11 reactions and 9 genes.
The model file names no subsystems; reactions are grouped by the subsystem or pathway that their identifiers have in BiGG, VMH, KEGG or MetaCyc, so a group may be only a fragment of its pathway.

reaction | equation | compartment | EC | gene rule | PMID
rxn00883_c0: 1D myo Inositol 3 phosphate phosphohydrolase | H2O + Inositol 3-phosphate => Phosphate + L-Inositol | cytosol | 3.1.3.25 | G_SO_2260 | -
rxn01675_c0_EXP_1: dTTP:alpha-D-glucose-1-phosphate thymidylyltransferase | Glucose-1-phosphate + TTP => PPi + dTDPglucose | cytosol | 2.7.7.24 | G_SO_3186 | -
rxn01997_c0_EXP_1: dTDPglucose 4,6-hydro-lyase | dTDPglucose => H2O + dTDP-4-oxo-6-deoxy-D-glucose | cytosol | 4.2.1.46 | G_SO_3167 | -
rxn02000_c0: dTDP-4-dehydro-6-deoxy-D-glucose 3,5-epimerase | dTDP-4-oxo-6-deoxy-D-glucose => dTDP-4-oxo-L-rhamnose | cytosol | 5.1.3.13 | G_SO_3160 | -
rxn02003_c0_REV_EXP_1: dTDP_6_deoxy_L_mannose_NADP_plus__4_oxidoreductase_c0 (reversible) | NADPH + H+ + dTDP-4-oxo-L-rhamnose => NADP + dTDP-rhamnose | cytosol | 1.1.1.133 | G_SO_4174 | -
rxn02003_c0_EXP_1: dTDP-6-deoxy-L-mannose:NADP+ 4-oxidoreductase | NADP + dTDP-rhamnose => NADPH + H+ + dTDP-4-oxo-L-rhamnose | cytosol | 1.1.1.133 | G_SO_4174 | -
rxn02003_c0_REV_EXP_2: dTDP_6_deoxy_L_mannose_NADP_plus__4_oxidoreductase_c0 (reversible) | NADPH + H+ + dTDP-4-oxo-L-rhamnose => NADP + dTDP-rhamnose | cytosol | 1.1.1.133 | G_SO_1653 | -
rxn02003_c0_EXP_2: dTDP-6-deoxy-L-mannose:NADP+ 4-oxidoreductase | NADP + dTDP-rhamnose => NADPH + H+ + dTDP-4-oxo-L-rhamnose | cytosol | 1.1.1.133 | G_SO_1653 | -
rxn01997_c0_EXP_2: dTDPglucose 4,6-hydro-lyase | dTDPglucose => H2O + dTDP-4-oxo-6-deoxy-D-glucose | cytosol | 4.2.1.46 | G_SO_4686 | -
rxn01997_c0_EXP_3: dTDPglucose 4,6-hydro-lyase | dTDPglucose => H2O + dTDP-4-oxo-6-deoxy-D-glucose | cytosol | 4.2.1.46 | G_SO_3188 | -
rxn01675_c0_EXP_2: dTTP:alpha-D-glucose-1-phosphate thymidylyltransferase | Glucose-1-phosphate + TTP => PPi + dTDPglucose | cytosol | 2.7.7.24 | G_SO_3634 | -

Genes: G_SO_2260, G_SO_3186, G_SO_3634, G_SO_3167, G_SO_4686, G_SO_3188, G_SO_3160, G_SO_4174, G_SO_1653